# Peroxisome - Vibrio sp. NTOU-M3
KEGG pathway vio04146
Organism: Vibrio sp. NTOU-M3 (Prokaryotes > Bacteria > other Gammaproteobacteria > Vibrio)
Genes are placed on KEGG's reference pathway by orthology. The organism may not use every step.
Only part of this genome's gene assignments is listed here.
Class: Cellular Processes > Transport and catabolism

Genes
  AB2S62_04910: NADP-dependent isocitrate dehydrogenase [K00031; EC 1.1.1.42]
  AB2S62_01710: alanine--glyoxylate aminotransferase family protein [K00830; EC 2.6.1.44, 2.6.1.45, 2.6.1.51]
  AB2S62_15825: hydroxymethylglutaryl-CoA lyase [K01640; EC 4.1.3.4]
  AB2S62_02315: long-chain fatty acid--CoA ligase [K01897; EC 6.2.1.3]
  fadD (AB2S62_04655): (GenBank) long-chain-fatty-acid--CoA ligase FadD [K01897; EC 6.2.1.3]
  AB2S62_11500: AMP-binding protein [K01897; EC 6.2.1.3]
  nudC (AB2S62_13220): (GenBank) NAD(+) diphosphatase [K03426; EC 3.6.1.22]
  AB2S62_15440: catalase [K03781; EC 1.11.1.6]
  AB2S62_19405: catalase [K03781; EC 1.11.1.6]
  sodB (AB2S62_10445): (GenBank) superoxide dismutase [Fe] [K04564; EC 1.15.1.1]
  AB2S62_13370: superoxide dismutase [K04564; EC 1.15.1.1]
  sodC (AB2S62_21935): (GenBank) superoxide dismutase [Cu-Zn] SodC [K04565; EC 1.15.1.1]
